Pathway: Sulfur cycle - Hyaena hyaena (striped hyena)
KEGG pathway hhv01320
Organism: Hyaena hyaena (striped hyena) (Eukaryotes > Animals > Mammals > Carnivora)
Projected from a reference pathway through KEGG orthologs, so not all of it need apply to this organism.
Class: Pathway map

[Reactions]
* Sulfate => Adenylyl sulfate. ATP + Sulfate <=> Diphosphate + Adenylyl sulfate (R00529, EC 2.7.7.4). Catalysed by 3'-phosphoadenosine 5'-phosphosulfate synthase: PAPSS2 (120235967), PAPSS1 (120236155).
* Adenylyl sulfate => 3'-Phosphoadenylyl sulfate. ATP + Adenylyl sulfate <=> ADP + 3'-Phosphoadenylyl sulfate (R00509, EC 2.7.1.25). Catalysed by 3'-phosphoadenosine 5'-phosphosulfate synthase: PAPSS2, PAPSS1.
